One subsystem of Path2Models BMID000000140828, a genome-scale metabolic model of Erwinia amylovora (strain CFBP1430): 20 reactions and 29 genes.
The model assigns no subsystems; reactions are grouped by the KEGG pathway of their KEGG reaction, so a group may be only a fragment of its pathway. Arrows are two-way because the pipeline did not curate directions.

1. 4-imidazolone-5-propanoate amidohydrolase, EC 3.5.2.7
   H(+) + H2O + 4-Imidazolone-5-propanoate <=> H(+) + N-formimidoyl-L-glutamate(1-)  (intracellular)
   Genes: EAMY_1259 or MetaCyc_GCM3_1312_MONOMER

2. N-Formimino-L-glutamate iminohydrolase, EC 3.5.3.13
   H2O + N-formimidoyl-L-glutamate(1-) <=> N-formyl-L-glutamate(2-) + NH4(+)  (intracellular)
   Genes: EAMY_1258 or MetaCyc_GCM3_1311_MONOMER

3. N-Formyl-L-glutamate amidohydrolase, EC 3.5.1.68
   formate + L-glutamate <=> N-formyl-L-glutamate(2-) + H2O  (intracellular)
   Genes: MetaCyc_GCM3_1313_MONOMER

4. L-histidine ammonia-lyase (urocanate-forming), EC 4.3.1.3
   NH4(+) + trans-urocanate <=> L-histidine zwitterion  (intracellular)
   Genes: EAMY_1255 or MetaCyc_GCM3_1308_MONOMER

5. L-histidinal:NAD+ oxidoreductase, EC 1.1.1.23
   H2O + L-histidinal + NAD(+) <=> 2 H(+) + NADH(2-) + L-histidine zwitterion  (intracellular)
   Genes: EAMY_2221 or MetaCyc_GCM3_2274_MONOMER

6. Imidazole acetaldehyde:NAD+ oxidoreductase, EC 1.2.1.3
   2 H(+) + NADH(2-) + imidazole-4-acetate <=> imidazole-4-acetaldehyde + H2O + NAD(+)  (intracellular)
   Genes: EAMY_2114 or MetaCyc_GCM3_1457_MONOMER

7. L-Histidinol:NAD+ oxidoreductase, EC 1.1.1.23
   H(+) + NADH(2-) + L-histidinal <=> L-histidinol(1+) + NAD(+)  (intracellular)
   Genes: EAMY_2221 or MetaCyc_GCM3_2274_MONOMER

8. L-Histidinol-phosphate phosphohydrolase, EC 3.1.3.15
   L-histidinol(1+) + phosphate <=> L-histidinol phosphate(1-) + H2O  (intracellular)
   Genes: EAMY_2223 or MetaCyc_GCM3_2276_MONOMER

9. 5-Amino-2-oxopentanoate:2-oxoglutarate aminotransferase, EC 2.6.1.9
   3-(imidazol-4-yl)-2-oxopropyl phosphate(2-) + L-glutamate <=> L-histidinol phosphate(1-) + 2-oxoglutarate  (intracellular)
   Genes: EAMY_2222 or MetaCyc_GCM3_2275_MONOMER

10. R00270
   H(+) + H2O + 4-oxoglutaramate <=> H(+) + NH4(+) + 2-oxoglutarate  (intracellular)

11. N-Formimino-L-glutamate formiminohydrolase, EC 3.5.3.8
   H2O + N-formimidoyl-L-glutamate(1-) <=> formamide + L-glutamate  (intracellular)
   Genes: EAMY_1260 or MetaCyc_GCM3_637_MONOMER

12. R04558, EC 2.4.2.-, 4.1.3.-
   H(+) + D-erythro-1-(imidazol-4-yl)glycerol 3-phosphate(2-) + 5-amino-1-(5-phospho-D-ribosyl)imidazole-4-carboxamide(2-) + L-glutamate <=> 5-[(5-phospho-1-deoxy-D-ribulos-1-ylimino)methylamino]-1-(5-phospho-D-ribosyl)imidazole-4-carboxamide + L-glutamine zwitterion  (intracellular)
   Genes: EAMY_2226 or EAMY_2224 or MetaCyc_GCM3_2277_MONOMER or MetaCyc_GCM3_2279_MONOMER

13. N-(5'-Phospho-D-ribosylformimino)-5-amino-1- (5''-phospho-D-ribosyl)-4-imidazolecarboxamide ketol-isomerase, EC 5.3.1.16
   1-(5-phospho-D-ribosyl)-5-[(5-phospho-D-ribosylamino)methylideneamino]imidazole-4-carboxamide(4-) <=> 5-[(5-phospho-1-deoxy-D-ribulos-1-ylimino)methylamino]-1-(5-phospho-D-ribosyl)imidazole-4-carboxamide  (intracellular)
   Genes: EAMY_2225 or MetaCyc_GCM3_2278_MONOMER

14. 5-Formiminotetrahydrofolate:L-glutamate N-formiminotransferase, EC 2.1.2.5, 4.3.1.4
   L-glutamate + 5-formimidoyltetrahydrofolate(2-) <=> N-formimidoyl-L-glutamate(1-) + (6S)-5,6,7,8-tetrahydrofolate  (intracellular)
   Genes: EAMY_1260

15. 4,5-Dihydro-4-oxo-5-imidazolepropanoate hydro-lyase, EC 4.2.1.49
   H(+) + 4-Imidazolone-5-propanoate <=> H(+) + H2O + trans-urocanate  (intracellular)
   Genes: EAMY_1254 or MetaCyc_GCM3_1307_MONOMER

16. 1-(5-phospho-D-ribosyl)-ATP:diphosphate phospho-alpha-D-ribosyl-transferase, EC 2.4.2.17
   ATP + 5-phosphoribosyl diphosphate <=> diphosphate(3-) + 1-(5-phospho-D-ribosyl)-ATP  (intracellular)
   Genes: EAMY_2220 or MetaCyc_GCM3_2273_MONOMER

17. Phosphoribosyl-ATP pyrophosphohydrolase, EC 3.6.1.31
   H(+) + diphosphate(3-) + 1-(5-phosphoribosyl)-5'-AMP <=> 1-(5-phospho-D-ribosyl)-ATP + H2O  (intracellular)
   Genes: EAMY_2227 or MetaCyc_GCM3_2280_MONOMER

18. D-erythro-1-(Imidazol-4-yl)glycerol 3-phosphate hydro-lyase, EC 4.2.1.19
   3-(imidazol-4-yl)-2-oxopropyl phosphate(2-) + H2O <=> D-erythro-1-(imidazol-4-yl)glycerol 3-phosphate(2-)  (intracellular)
   Genes: EAMY_2223 or MetaCyc_GCM3_2276_MONOMER

19. 1-(5-phospho-D-ribosyl)-AMP 1,6-hydrolase, EC 3.5.4.19
   1-(5-phospho-D-ribosyl)-5-[(5-phospho-D-ribosylamino)methylideneamino]imidazole-4-carboxamide(4-) <=> 1-(5-phosphoribosyl)-5'-AMP + H2O  (intracellular)
   Genes: EAMY_2227 or MetaCyc_GCM3_2280_MONOMER

20. R04282
   H(+) + H2O + 4-Imidazolone-5-propanoate <=> H(+) + formyl-isoglutamine  (intracellular)

Subsystem: Histidine metabolism